# Sulfur cycle - Caldimonas thermodepolymerans
KEGG pathway sthm01320
Organism: Caldimonas thermodepolymerans (Prokaryotes > Bacteria > Betaproteobacteria > Caldimonas)
Projected from a reference pathway through KEGG orthologs, so not all of it need apply to this organism.
Class: Pathway map

Reactions:
- Sulfate => Adenylyl sulfate. ATP + Sulfate <=> Diphosphate + Adenylyl sulfate (R00529, EC 2.7.7.4). Catalysed by sulfate adenylyltransferase subunit 1: IS481_07460; sulfate adenylyltransferase subunit 2: cysD (IS481_07465).
- 3'-Phosphoadenylyl sulfate => Sulfite. Thioredoxin + 3'-Phosphoadenylyl sulfate <=> Thioredoxin disulfide + Sulfite + Adenosine 3',5'-bisphosphate (R02021, EC 1.8.4.8). Catalysed by phosphoadenosine phosphosulfate reductase: IS481_07470.
- Sulfite => Hydrogen sulfide. Hydrogen sulfide + 3 NADP+ + 3 H2O <=> Sulfite + 3 NADPH + 3 H+ (R00858, EC 1.8.1.2). Catalysed by sulfite reductase (NADPH) hemoprotein beta-component: IS481_07480.
- Thiosulfate => Sulfate. Thiosulfate + 5 H2O + 8 Ferricytochrome c <=> 2 Sulfate + 8 Ferrocytochrome c + 10 H+ (R10151). Catalysed by sulfur-oxidizing protein SoxY: soxY (IS481_10030); sulfur-oxidizing protein SoxZ: soxZ (IS481_10025).
- Hydrogen sulfide => Sulfur. Hydrogen sulfide + 2 Ferricytochrome c <=> Sulfur + 2 Ferrocytochrome c + 2 H+ (R09499, EC 1.8.2.3). Catalysed by sulfide dehydrogenase [flavocytochrome c] flavoprotein chain: IS481_02045; cytochrome subunit of sulfide dehydrogenase: IS481_02040.

Modules complete in this genome:
- Sulfide oxidation, sulfide => sulfur (M00985)
